Tryptophan metabolism - Zymomonas mobilis subsp. mobilis NRRL B-12526
KEGG pathway zmr00380
Organism: Zymomonas mobilis subsp. mobilis NRRL B-12526 (Prokaryotes > Bacteria > Alphaproteobacteria > Zymomonas)
Projected from a reference pathway through KEGG orthologs, so not all of it need apply to this organism.
Class: Metabolism > Amino acid metabolism

Reactions:
* 3-Hydroxyanthranilate => Cinnavalininate. 2 3-Hydroxyanthranilate + 4 Oxygen <=> Cinnavalininate + 2 Superoxide + 2 Hydrogen peroxide + 2 H+ (R02670, EC 1.11.1.6). Catalysed by catalase: katA (A254_00392).
* 3-Indoleacetonitrile => Indole-3-acetate. 3-Indoleacetonitrile + 2 H2O <=> Indole-3-acetate + Ammonia (R03093, EC 3.5.5.1). Catalysed by nitrilase: nitA (A254_00127).
* 2-Oxoadipate => Glutaryl-CoA. 2-Oxoadipate + CoA + NAD+ <=> Glutaryl-CoA + CO2 + NADH + H+ (R01933, EC 1.2.1.-). Catalysed by dihydrolipoyl dehydrogenase: lpd (A254_00761).
